R_gnavus (DriesClose/Validation-PaRMMoSaHN): glutathione-mediated detoxification II
Organism: an organism or community that the file does not name
7 reactions and 2 genes.

- H2O + L-Cysteine → H+ + Pyruvate + NH3 + H2S in the cytosol. L-Cysteine hydrogen-sulfide-lyase (deaminating; pyruvate-forming) (EC 4.4.1.1, 4.2.1.15), encoded by BPNJPA_09045 or BPNJPA_14750. KEGG R00782; MetaNetX MNXR96994.
- H2O + L-Cystine ⇌ Pyruvate + NH3 + Thiocysteine in the cytosol. L-Cystine L-Cysteine-lyase (deaminating) (EC 4.4.1.1, 4.2.1.15), encoded by BPNJPA_09045 or BPNJPA_14750. KEGG R02408; MetaNetX MNXR96943.
- H2O + Cystathionine → Pyruvate + NH3 + Homocysteine in the cytosol. Cystathionine L-homocysteine-lyase (deaminating) (EC 4.4.1.13, 4.4.1.6, 4.4.1.8), encoded by BPNJPA_09045.
- H2O + Selenocystathionine → Pyruvate + NH3 + Selenohomocysteine in the cytosol. Selenocystathionine L-homocysteine-lyase (deaminating) (EC 4.4.1.13, 4.4.1.6, 4.4.1.8), encoded by BPNJPA_09045. KEGG R04941; MetaNetX MNXR104316.
- H2O + H+ + S-Alkyl-L-cysteine → Pyruvate + NH3 + Alkyl thiol in the cytosol. S-Alkyl-L-cysteine alkylthiol-lyase (deaminating) (EC 4.4.1.13, 4.4.1.6, 4.4.1.8), encoded by BPNJPA_09045. KEGG R02953; MetaNetX MNXR107849.
- H2O + H+ + S-Aryl-L-cysteine → Pyruvate + NH3 + RSH in the cytosol. RS-CH2-CH(NH3+)COO- thiol-lyase (deaminating) (EC 4.4.1.13, 4.4.1.6, 4.4.1.8), encoded by BPNJPA_09045. KEGG R03528; MetaNetX MNXR108231.
- H2O + (2R)-2-azaniumyl-4-{[(2R)-2-azaniumyl-2-carboxylatoethyl]sulfanyl}butanoate → Pyruvate + NH3 + Homocysteine in the cytosol. L-cystathionine L-homocysteine-lyase (deaminating; pyruvate-forming) (EC 4.4.1.13, 4.4.1.6, 4.4.1.8), encoded by BPNJPA_09045.